# Cardiolipin Biosynthesis CL(11:0/15:0/17:0/i-20:0) (PW260566)

Organism: Mus musculus
Category: Metabolic
Propagated by homology from PW186066

## Description
Cardiolipin (CL) is an important component of the inner mitochondrial membrane where it constitutes about 20% of the total lipid composition. It is essential for the optimal function of numerous enzymes that are involved in mitochondrial energy metabolism (Wikipedia). Cardiolipin biosynthesis occurs mainly in the mitochondria, but there also exists an alternative synthesis route for CDP-diacylglycerol that takes place in the endoplasmic reticulum. This second route may supplement this pathway. All membrane-localized enzymes are coloured dark green in the image. First, dihydroxyacetone phosphate (or glycerone phosphate) from glycolysis is used by the cytosolic enzyme glycerol-3-phosphate dehydrogenase [NAD(+)] to synthesize sn-glycerol 3-phosphate. Second, the mitochondrial outer membrane enzyme glycerol-3-phosphate acyltransferase esterifies an acyl-group to the sn-1 position of sn-glycerol 3-phosphate to form 1-acyl-sn-glycerol 3-phosphate (lysophosphatidic acid or LPA). Third, the enzyme 1-acyl-sn-glycerol-3-phosphate acyltransferase converts LPA into phosphatidic acid (PA or 1,2-diacyl-sn-glycerol 3-phosphate) by esterifying an acyl-group to the sn-2 position of the glycerol backbone. PA is then transferred to the inner mitochondrial membrane to continue cardiolipin synthesis. Fourth, magnesium-dependent phosphatidate cytidylyltransferase catalyzes the conversion of PA into CDP-diacylglycerol. Fifth, CDP-diacylglycerol--glycerol-3-phosphate 3-phosphatidyltransferase synthesizes phosphatidylglycerophosphate (PGP). Sixth, phosphatidylglycerophosphatase and protein-tyrosine phosphatase dephosphorylates PGP to form phosphatidylglycerol (PG). Last, cardiolipin synthase catalyzes the synthesis of cardiolipin by transferring a phosphatidyl group from a second CDP-diacylglycerol to PG. It requires a divalent metal cation cofactor.